Phenylobacterium-zucineum (paromita98/RECONSTRUCTION-OF-GENOME-SCALE-METABOLIC-MODEL): putrescine degradation III
Organism: Phenylobacterium zucineum
41 reactions and 7 genes.

- H2O + NADP + 2,5-Dioxopentanoate <=> 2 H+ + 2-Oxoglutarate + NADPH in the cytosol. 2,5-dioxopentanoate:NADP+ 5-oxidoreductase (EC 1.2.1.3, 1.1.1.70), encoded by NC_011144_1_1133377_1131989 or NC_011144_1_1842043_1843404 or NC_011144_1_2233759_2232326 or NC_011144_1_2827533_2826115 or NC_011144_1_3263137_3261725.
- H2O + NAD + Acetaldehyde => 2 H+ + NADH + Acetate in the cytosol. Acetaldehyde:NAD+ oxidoreductase (EC 1.2.1.3, 1.1.1.70), encoded by NC_011144_1_1133377_1131989 or NC_011144_1_1842034_1843413 or NC_011144_1_2233684_2232263 or NC_011144_1_2827533_2826115 or NC_011144_1_3263137_3261725.
- 2 H+ + NADH + beta-Alanine <=> H2O + NAD + 3-Aminopropanal in the cytosol. 3-aminopropanal:NAD+ oxidoreductase (EC 1.2.1.3, 1.1.1.70), encoded by NC_011144_1_1133377_1131989 or NC_011144_1_1842034_1843413 or NC_011144_1_2233684_2232263 or NC_011144_1_2827533_2826115 or NC_011144_1_3263137_3261725.
- H2O + NAD + D-Glyceraldehyde => 2 H+ + NADH + Glycerate in the cytosol. D-Glyceraldehyde:NAD+ oxidoreductase (EC 1.2.1.3, 1.1.1.70), encoded by NC_011144_1_1133377_1131989 or NC_011144_1_1842043_1843404 or NC_011144_1_2233759_2232326 or NC_011144_1_2827533_2826115 or NC_011144_1_3263137_3261725.
- H2O + NADP + 4-Aminobutanal => 2 H+ + NADPH + GABA in the cytosol. 4-Aminobutyraldehyde:NAD+ oxidoreductase (EC 1.2.1.3, 1.1.1.70), encoded by NC_011144_1_1133377_1131989 or NC_011144_1_1842043_1843404 or NC_011144_1_2233759_2232326 or NC_011144_1_2827533_2826115 or NC_011144_1_3263137_3261725.
- H2O + O2 + Tryptamine => H2O2 + NH3 + Indoleacetaldehyde in the cytosol. Tryptamine:oxygen oxidoreductase(deaminating)(flavin-containing) (EC 1.4.3.4, 1.4.3.9), no gene assigned.
- H2O + NAD + Indoleacetaldehyde <=> 2 H+ + NADH + Indoleacetate in the cytosol. Indole-3-acetaldehyde:NAD+ oxidoreductase (EC 1.2.1.3, 1.1.1.70), encoded by NC_011144_1_1133377_1131989 or NC_011144_1_1842043_1843404 or NC_011144_1_2233759_2232326 or NC_011144_1_2827533_2826115 or NC_011144_1_3263137_3261725.
- H2O + O2 + Tyramine => H2O2 + NH3 + 4-Hydroxyphenylacetaldehyde in the cytosol. Tyramine:oxygen oxidoreductase(deaminating)(flavin-containing) (EC 1.4.3.4, 1.4.3.9), no gene assigned.
- H2O + O2 + Aminoacetone => H2O2 + NH3 + 2-Oxopropanal in the cytosol. Aminoacetone:oxygen oxidoreductase(deaminating)(flavin-containing) (EC 1.4.3.4, 1.4.3.9), no gene assigned.
- H2O + O2 + Arterenol => H2O2 + NH3 + 3,4-Dihydroxymandelaldehyde in the cytosol. 4-[(1R)-2-Amino-1-hydroxyethyl]-1,2-benzenediol:oxygen oxidoreductase(deaminating)(flavin-containing) (EC 1.4.3.4, 1.4.3.9), no gene assigned.
- H2O + NAD + 3,4-Dihydroxymandelaldehyde <=> 2 H+ + NADH + Dihydroxymandelic acid in the cytosol. 3,4-Dihydroxymandelaldehyde:NAD+ oxidoreductase (EC 1.2.1.3, 1.1.1.70), encoded by NC_011144_1_1133377_1131989 or NC_011144_1_1842034_1843413 or NC_011144_1_2233684_2232263 or NC_011144_1_2827533_2826115 or NC_011144_1_3263137_3261725.
- H2O + NAD + 4-Aminobutanal => 2 H+ + NADH + GABA in the cytosol. 4-aminobutanal:NAD+ 1-oxidoreductase (EC 1.2.1.3, 1.1.1.70), encoded by NC_011144_1_1133377_1131989 or NC_011144_1_1842043_1843404 or NC_011144_1_2233759_2232326 or NC_011144_1_2827533_2826115 or NC_011144_1_3263137_3261725.
- H2O + O2 + Phenethylamine => H2O2 + NH3 + alpha-Tolualdehyde in the cytosol. Phenethylamine:oxygen oxidoreductase (deaminating) (EC 1.4.3.4, 1.4.3.9), no gene assigned.
- H2O + O2 + Serotonin => H2O2 + NH3 + 5-Hydroxyindoleacetaldehyde in the cytosol. 5-Hydroxytryptamine:oxygen oxidoreductase(deaminating)(flavin-containing) (EC 1.4.3.4, 1.4.3.9), no gene assigned.
- H2O + NAD + 5-Hydroxyindoleacetaldehyde <=> 2 H+ + NADH + 5-Hydroxyindoleacetate in the cytosol. 5-Hydroxyindoleacetaldehyde:NAD+ oxidoreductase (EC 1.2.1.3, 1.1.1.70), encoded by NC_011144_1_1133377_1131989 or NC_011144_1_1842043_1843404 or NC_011144_1_2233759_2232326 or NC_011144_1_2827533_2826115 or NC_011144_1_3263137_3261725.
- H2O + O2 + L-Adrenaline => H2O2 + 3,4-Dihydroxymandelaldehyde + Methanamine in the cytosol. 4-[(1R)-1-Hydroxy-2-(methylamino)ethyl]-1,2-benzenediol:oxygen oxidoreductase(deaminating)(flavin-containing) (EC 1.4.3.4, 1.4.3.9), no gene assigned.
- H2O + NAD + 2-Propyn-1-al <=> 2 H+ + NADH + Propynoate in the cytosol. 2-Propyn-1-al:NAD+ oxidoreductase (EC 1.2.1.3, 1.1.1.70), encoded by NC_011144_1_1133377_1131989 or NC_011144_1_1842043_1843404 or NC_011144_1_2233759_2232326 or NC_011144_1_2827533_2826115 or NC_011144_1_3263137_3261725.
- 2 H2O + NAD + Glucurone => 3 H+ + NADH + D-Glucarate in the cytosol. D-Glucuronolactone:NAD+ oxidoreductase (EC 1.2.1.3, 1.1.1.70), encoded by NC_011144_1_1133377_1131989 or NC_011144_1_1842043_1843404 or NC_011144_1_2233759_2232326 or NC_011144_1_2827533_2826115 or NC_011144_1_3263137_3261725.
- H2O + NAD + 4-Trimethylammoniobutanal <=> 2 H+ + NADH + gamma-butyrobetaine in the cytosol. 4-Trimethylammoniobutanal:NAD+ 1-oxidoreductase (EC 1.2.1.3, 1.1.1.70), encoded by NC_011144_1_1133377_1131989 or NC_011144_1_1842043_1843404 or NC_011144_1_2233759_2232326 or NC_011144_1_2827533_2826115 or NC_011144_1_3263137_3261725.
- H2O + NAD + 3-Oxo-2-methylpropanoate <=> 2 H+ + NADH + Methylmalonate in the cytosol. (S)-Methylmalonate semialdehyde:NAD+ oxidoreductase (EC 1.2.1.3, 1.1.1.70), encoded by NC_011144_1_1133377_1131989 or NC_011144_1_1842043_1843404 or NC_011144_1_2233759_2232326 or NC_011144_1_2827533_2826115 or NC_011144_1_3263137_3261725.
- H2O + O2 + N-Acetylputrescine => H2O2 + NH3 + N4-Acetylaminobutanal in the cytosol. N-Acetylputrescine:oxygen oxidoreductase(deaminating)(flavin-containing) (EC 1.4.3.4, 1.4.3.9), no gene assigned.
- H2O + NAD + N4-Acetylaminobutanal <=> 2 H+ + NADH + 4-Acetamidobutanoate in the cytosol. N4-Acetylaminobutanal:NAD+ oxidoreductase (EC 1.2.1.3, 1.1.1.70), encoded by NC_011144_1_1133377_1131989 or NC_011144_1_1842043_1843404 or NC_011144_1_2233759_2232326 or NC_011144_1_2827533_2826115 or NC_011144_1_3263137_3261725.
- H2O + NAD + Imidazole acetaldehyde <=> 2 H+ + NADH + 4-Imidazoleacetate in the cytosol. Imidazole acetaldehyde:NAD+ oxidoreductase (EC 1.2.1.3, 1.1.1.70), encoded by NC_011144_1_1133377_1131989 or NC_011144_1_1842043_1843404 or NC_011144_1_2233759_2232326 or NC_011144_1_2827533_2826115 or NC_011144_1_3263137_3261725.
- H2O + O2 + Dopamine => H2O2 + NH3 + Protocatechuatealdehyde in the cytosol. 4-(2-Aminoethyl)-1,2-benzenediol:oxygen oxidoreductase(deaminating)(flavin-containing) (EC 1.4.3.4, 1.4.3.9), no gene assigned.
- H2O + NAD + Protocatechuatealdehyde <=> 2 H+ + NADH + Homoprotocatechuate in the cytosol. 3,4-Dihydroxyphenylacetaldehyde:NAD+ oxidoreductase (EC 1.2.1.3, 1.1.1.70), encoded by NC_011144_1_1133377_1131989 or NC_011144_1_1842034_1843413 or NC_011144_1_2233684_2232263 or NC_011144_1_2827533_2826115 or NC_011144_1_3263137_3261725.
- H2O + NAD + 3alpha,7alpha-Dihydroxy-5beta-cholestan-26-al <=> 2 H+ + NADH + 3alpha,7alpha-Dihydroxy-5beta-cholestanate in the cytosol. 3alpha,7alpha-Dihydroxy-5beta-cholestan-26-al:NAD+ oxidoreductase (EC 1.2.1.3, 1.1.1.70), encoded by NC_011144_1_1133377_1131989 or NC_011144_1_1842043_1843404 or NC_011144_1_2233759_2232326 or NC_011144_1_2827533_2826115 or NC_011144_1_3263137_3261725.
- H2O + O2 + 3-Methylhistamine => H2O2 + NH3 + Methylimidazoleacetaldehyde in the cytosol. N-Methylhistamine:oxygen oxidoreductase (deaminating) (copper-containing) (EC 1.4.3.4, 1.4.3.9), no gene assigned.
- H2O + O2 + 3-Methoxytyramine => H2O2 + NH3 + 3-Methoxy-4-hydroxyphenylacetaldehyde in the cytosol. 3-Methoxytyramine:oxygen oxidoreductase (deaminating) (copper-containing) (EC 1.4.3.4, 1.4.3.9), no gene assigned.
- H2O + O2 + L-Normetanephrine => H2O2 + NH3 + 3-Methoxy-4-hydroxyphenylglycolaldehyde in the cytosol. L-Normetanephrine:oxygen oxidoreductase (deaminating) (copper-containing) (EC 1.4.3.4, 1.4.3.9), no gene assigned.
- H2O + NAD + 3-Methoxy-4-hydroxyphenylglycolaldehyde <=> 2 H+ + NADH + Vanillylmandelic acid in the cytosol. 3-Methoxy-4-hydroxyphenylglycolaldehyde:NAD+ oxidoreductase (EC 1.2.1.3, 1.1.1.70), encoded by NC_011144_1_1133377_1131989 or NC_011144_1_1842034_1843413 or NC_011144_1_2233684_2232263 or NC_011144_1_2827533_2826115 or NC_011144_1_3263137_3261725.
- H2O + O2 + L-Metanephrine => H2O2 + Methanamine + 3-Methoxy-4-hydroxyphenylglycolaldehyde in the cytosol. L-Metanephrine:oxygen oxidoreductase (deaminating) (flavin-containing) (EC 1.4.3.4, 1.4.3.9), no gene assigned.
- O2 + 3-Hydroxykynurenamine => H2O2 + NH3 + Quinoline-4,8-diol in the cytosol. 3-Hydroxykynurenamine:oxygen oxidoreductase(deaminating)(flavin-containing) (EC 1.4.3.4, 1.4.3.9), no gene assigned.
- O2 + 5-Hydroxykynurenamine => H2O2 + NH3 + Quinoline-4,6-diol in the cytosol. 5-Hydroxykynurenamine:oxygen oxidoreductase(deaminating)(flavin-containing) (EC 1.4.3.4, 1.4.3.9), no gene assigned.
- H2O + NAD + 2-Chloroethanal <=> 2 H+ + NADH + Chloroacetic acid in the cytosol. Chloroacetaldehyde:NAD+ oxidoreductase (EC 1.2.1.3, 1.1.1.70), encoded by NC_011144_1_1133377_1131989 or NC_011144_1_1842043_1843404 or NC_011144_1_2233759_2232326 or NC_011144_1_2827533_2826115 or NC_011144_1_3263137_3261725.
- H2O + NAD + Perillaldehyde <=> 2 H+ + NADH + Perillic acid in the cytosol. Aldehyde:NAD+ oxidoreductase (EC 1.2.1.3, 1.1.1.70), encoded by NC_011144_1_1133377_1131989 or NC_011144_1_1842043_1843404 or NC_011144_1_2233759_2232326 or NC_011144_1_2827533_2826115 or NC_011144_1_3263137_3261725.
- H2O + NAD + octanal <=> 2 H+ + NADH + octanoate in the cytosol. 1-octanal dehydrogenase (NAD+) (EC 1.2.1.3, 1.1.1.70), encoded by NC_011144_1_1133377_1131989 or NC_011144_1_1842043_1843404 or NC_011144_1_2233759_2232326 or NC_011144_1_2827533_2826115 or NC_011144_1_3263137_3261725.
- H2O + NAD + 1-Octanal <=> 2 H+ + NADH + octanoate in the cytosol. fatty aldehyde dehydrogenase (EC 1.2.1.3, 1.1.1.70), encoded by NC_011144_1_1133377_1131989 or NC_011144_1_1842043_1843404 or NC_011144_1_2233759_2232326 or NC_011144_1_2827533_2826115 or NC_011144_1_3263137_3261725.
- H2O + O2 + Didemethylcitalopram => H2O2 + NH3 + Citalopram aldehyde in the cytosol. didemethylcitalopram:oxygen oxidoreductase(deaminating)(flavin-containing) (EC 1.4.3.4, 1.4.3.9), no gene assigned.
- H2O + O2 + Citalopram => H2O2 + Citalopram aldehyde + (CH3)2NH in the cytosol. Citalopram:oxygen oxidoreductase(deaminating)(flavin-containing) (EC 1.4.3.4, 1.4.3.9), no gene assigned.
- H2O + O2 + Demethylcitalopram => H2O2 + Methanamine + Citalopram aldehyde in the cytosol. Demethylcitalopram:oxygen oxidoreductase(deaminating)(flavin-containing) (EC 1.4.3.4, 1.4.3.9), no gene assigned.
- H2O + NAD + 3-Butyn-1-al <=> 2 H+ + NADH + 3-Butynoate in the cytosol. 3-Butyn-1-al:NAD+ oxidoreductase (EC 1.2.1.3, 1.1.1.70), encoded by NC_011144_1_1133377_1131989 or NC_011144_1_1842043_1843404 or NC_011144_1_2233759_2232326 or NC_011144_1_2827533_2826115 or NC_011144_1_3263137_3261725.

Genes: NC_011144_1_1133377_1131989, NC_011144_1_1842043_1843404, NC_011144_1_2233759_2232326, NC_011144_1_2827533_2826115, NC_011144_1_3263137_3261725, NC_011144_1_1842034_1843413, NC_011144_1_2233684_2232263